A KEGG organism pathway
Organism: Salmonella enterica subsp. enterica serovar Typhimurium T000240 (Prokaryotes > Bacteria > Enterobacteria > Salmonella)
Genes are placed on KEGG's reference pathway by orthology. The organism may not use every step.

Reactions:
L-Tyrosine <=> 3-(4-Hydroxyphenyl)pyruvate. L-Tyrosine + 2-Oxoglutarate <=> 3-(4-Hydroxyphenyl)pyruvate + L-Glutamate (R00734, EC 2.6.1.1, 2.6.1.57, 2.6.1.9). Catalysed by aspartate aminotransferase: STMDT12_C10150; histidinol-phosphate aminotransferase: STMDT12_C20950; aromatic-amino-acid transaminase: STMDT12_C43840.
Prephenate => 3-(4-Hydroxyphenyl)pyruvate. Prephenate + NAD+ <=> 3-(4-Hydroxyphenyl)pyruvate + CO2 + NADH + H+ (R01728, EC 1.3.1.12). Catalysed by chorismate mutase / prephenate dehydrogenase: tyrA (STMDT12_C27230).

This pathway is Novobiocin biosynthesis - Salmonella enterica subsp. enterica serovar Typhimurium T000240.
KEGG pathway sem00401
Class: Metabolism > Biosynthesis of other secondary metabolites
